One subsystem of GCA_029023865.1 (dienerlab/2026_strain_course), a genome-scale metabolic model of an organism or community that the file does not name: 71 reactions and 13 genes.

1. Dodecanoyl-[acyl-carrier protein]:malonyl-CoA C-acyltransferase(decarboxylating, oxoacyl- and enoyl-reducing), EC 2.3.1.85, 2.3.1.86
   H+ + NADH + (2E)-Dodecenoyl-[acp] => NAD + Dodecanoyl-ACP  (cytosol)
   Genes: CP118969_1_1143 or CP118969_1_1276 or CP118969_1_1947

2. dodecanoyl-[acyl-carrier-protein]:malonyl-[acyl-carrier-protein] C-acyltransferase (decarboxylating), EC 2.3.1.180
   H+ + Dodecanoyl-ACP + Malonyl-acyl-carrierprotein- => CO2 + 3-oxotetradecanoyl-acp + ACP  (cytosol)
   Genes: CP118969_1_1143 or CP118969_1_1276 or CP118969_1_1733 or CP118969_1_1752 or CP118969_1_1753 or CP118969_1_1756

3. (3R)-3-Hydroxytetradecanoyl-[acyl-carrier-protein]:NADP+ oxidoreductase, EC 2.3.1.85, 2.3.1.86
   NADP + HMA <=> H+ + NADPH + 3-oxotetradecanoyl-acp  (cytosol)
   Genes: CP118969_1_1143 or CP118969_1_1276 or CP118969_1_1753

4. Dodecanoyl-[acyl-carrier-protein] hydrolase, EC 3.1.2.21
   H2O + Dodecanoyl-ACP => H+ + ACP + ddca  (cytosol)
   Genes: CP118969_1_105 or CP118969_1_1143 or CP118969_1_1677 or CP118969_1_1701 or CP118969_1_2240

5. (3R)-3-Hydroxybutanoyl-[acyl-carrier-protein] hydro-lyase, EC 4.2.1.59
   (R)-3-Hydroxybutanoyl-[acyl-carrier protein] => H2O + But-2-enoyl-[acyl-carrier protein]  (cytosol)
   Genes: CP118969_1_1750 or CP118969_1_1948

6. Butyryl-[acyl-carrier protein]:malonyl-CoA C-acyltransferase(decarboxylating, oxoacyl- and enoyl-reducing), EC 2.3.1.85, 2.3.1.86
   H+ + NADH + But-2-enoyl-[acyl-carrier protein] => NAD + Butyryl-ACP  (cytosol)
   Genes: CP118969_1_1143 or CP118969_1_1276 or CP118969_1_1947

7. butyryl-[acyl-carrier protein]:malonyl-[acyl-carrier-protein] C-acyltransferase (decarboxylating), EC 2.3.1.180
   H+ + Butyryl-ACP + Malonyl-acyl-carrierprotein- => CO2 + 3-Oxohexanoyl-[acp] + ACP  (cytosol)
   Genes: CP118969_1_1143 or CP118969_1_1276 or CP118969_1_1733 or CP118969_1_1752 or CP118969_1_1753 or CP118969_1_1756

8. (3R)-3-Hydroxyhexanoyl-[acyl-carrier-protein]:NADP+ oxidoreductase, EC 2.3.1.85, 2.3.1.86
   NADP + D-3-Hydroxyhexanoyl-[acp] <=> H+ + NADPH + 3-Oxohexanoyl-[acp]  (cytosol)
   Genes: CP118969_1_1143 or CP118969_1_1276 or CP118969_1_1753

9. 3-hydroxyacyl-[acyl-carrier-protein] dehydratase (n-C4:0), EC 4.2.1.59
   (R)-3-Hydroxyacyl-[acyl-carrier protein] <=> H2O + But-2-enoyl-[acyl-carrier protein]  (cytosol)
   Genes: CP118969_1_1750 or CP118969_1_1948

10. (3R)-3-Hydroxybutanoyl-[acyl-carrier-protein] hydro-lyase, EC 2.3.1.85, 2.3.1.86
   D-3-Hydroxyhexanoyl-[acp] <=> H2O + (2E)-Hexenoyl-[acp]  (cytosol)
   Genes: CP118969_1_1143 or CP118969_1_1276 or CP118969_1_1733 or CP118969_1_1750 or CP118969_1_1753 or CP118969_1_1948

11. Hexanoyl-[acyl-carrier protein]:malonyl-CoA C-acyltransferase(decarboxylating, oxoacyl- and enoyl-reducing), EC 2.3.1.85, 2.3.1.86
   H+ + NADH + (2E)-Hexenoyl-[acp] => NAD + Hexanoyl-ACP  (cytosol)
   Genes: CP118969_1_1143 or CP118969_1_1276 or CP118969_1_1947

12. hexanoyl-[acyl-carrier protein]:malonyl-[acyl-carrier-protein] C-acyltransferase (decarboxylating), EC 2.3.1.180
   H+ + Hexanoyl-ACP + Malonyl-acyl-carrierprotein- => CO2 + 3-oxooctanoyl-acp + ACP  (cytosol)
   Genes: CP118969_1_1143 or CP118969_1_1276 or CP118969_1_1733 or CP118969_1_1752 or CP118969_1_1753 or CP118969_1_1756

13. (3R)-3-Hydroxyoctanoyl-[acyl-carrier-protein]:NADP+ oxidoreductase, EC 2.3.1.85, 2.3.1.86
   NADP + (R)-3-Hydroxyoctanoyl-[acyl-carrier protein] <=> H+ + NADPH + 3-oxooctanoyl-acp  (cytosol)
   Genes: CP118969_1_1143 or CP118969_1_1276 or CP118969_1_1753

14. (3R)-3-Hydroxypalmitoyl-[acyl-carrier-protein] hydro-lyase, EC 2.3.1.85, 2.3.1.86
   R-3-hydroxypalmitoyl-acyl-carrierprotein- <=> H2O + (2E)-Hexadecenoyl-[acp]  (cytosol)
   Genes: CP118969_1_1143 or CP118969_1_1276 or CP118969_1_1733 or CP118969_1_1750 or CP118969_1_1753 or CP118969_1_1948

15. Hexadecanoyl-[acyl-carrier protein]:malonyl-CoA C-acyltransferase(decarboxylating, oxoacyl- and enoyl-reducing), EC 2.3.1.85, 2.3.1.86
   H+ + NADH + (2E)-Hexadecenoyl-[acp] => NAD + hexadecanoyl-acp  (cytosol)
   Genes: CP118969_1_1143 or CP118969_1_1276 or CP118969_1_1947

16. trans hexadecenoyl-[acp] reductase, EC 1.3.1.9
   H+ + NADH + (2E)-Hexadecenoyl-[acp] => NAD + Palmitoyl-ACP  (cytosol)
   Genes: CP118969_1_1947

17. (3R)-3-Hydroxybutanoyl-[acyl-carrier-protein] hydro-lyase, EC 2.3.1.85, 2.3.1.86
   (R)-3-Hydroxyoctanoyl-[acyl-carrier protein] => H2O + (2E)-Octenoyl-[acp]  (cytosol)
   Genes: CP118969_1_1143 or CP118969_1_1276 or CP118969_1_1733 or CP118969_1_1750 or CP118969_1_1753 or CP118969_1_1948

18. Octanoyl-[acyl-carrier protein]:malonyl-CoA C-acyltransferase(decarboxylating, oxoacyl- and enoyl-reducing), EC 2.3.1.85, 2.3.1.86
   H+ + NADH + (2E)-Octenoyl-[acp] => NAD + Octanoyl-ACP  (cytosol)
   Genes: CP118969_1_1143 or CP118969_1_1276 or CP118969_1_1947

19. Octanoyl-[acyl-carrier protein]:malonyl-[acyl-carrier-protein] C-acyltransferase (decarboxylating), EC 2.3.1.180
   H+ + Octanoyl-ACP + Malonyl-acyl-carrierprotein- => CO2 + 3-oxodecanoyl-acp + ACP  (cytosol)
   Genes: CP118969_1_1143 or CP118969_1_1276 or CP118969_1_1733 or CP118969_1_1752 or CP118969_1_1753 or CP118969_1_1756

20. (3R)-3-Hydroxydecanoyl-[acyl-carrier-protein]:NADP+ oxidoreductase, EC 2.3.1.85, 2.3.1.86
   H+ + NADPH + 3-oxodecanoyl-acp => NADP + (R)-3-Hydroxydecanoyl-[acyl-carrier protein]  (cytosol)
   Genes: CP118969_1_1143 or CP118969_1_1276 or CP118969_1_1753

21. (3R)-3-Hydroxybutanoyl-[acyl-carrier-protein] hydro-lyase, EC 2.3.1.85, 2.3.1.86
   (R)-3-Hydroxydecanoyl-[acyl-carrier protein] <=> H2O + (2E)-Decenoyl-[acp]  (cytosol)
   Genes: CP118969_1_1143 or CP118969_1_1276 or CP118969_1_1733 or CP118969_1_1750 or CP118969_1_1753 or CP118969_1_1948

22. Decanoyl-[acyl-carrier protein]:malonyl-CoA C-acyltransferase(decarboxylating, oxoacyl- and enoyl-reducing), EC 2.3.1.85, 2.3.1.86
   H+ + NADH + (2E)-Decenoyl-[acp] => NAD + Decanoyl-ACP  (cytosol)
   Genes: CP118969_1_1143 or CP118969_1_1276 or CP118969_1_1947

23. Decanoyl-[acyl-carrier protein]:malonyl-[acyl-carrier-protein] C-acyltransferase (decarboxylating), EC 2.3.1.180
   H+ + Decanoyl-ACP + Malonyl-acyl-carrierprotein- => CO2 + 3-oxododecanoyl-acp + ACP  (cytosol)
   Genes: CP118969_1_1143 or CP118969_1_1276 or CP118969_1_1733 or CP118969_1_1752 or CP118969_1_1753 or CP118969_1_1756

24. (3R)-3-Hydroxydodecanoyl-[acyl-carrier-protein]:NADP+ oxidoreductase, EC 2.3.1.85, 2.3.1.86
   NADP + D-3-Hydroxydodecanoyl-[acp] <=> H+ + NADPH + 3-oxododecanoyl-acp  (cytosol)
   Genes: CP118969_1_1143 or CP118969_1_1276 or CP118969_1_1753

25. fatty-acyl-ACP hydrolase, EC 3.1.2.14
   H2O + Decanoyl-ACP => H+ + ACP + Decanoate  (cytosol)

26. fatty-acyl-ACP hydrolase, EC 3.1.2.14
   H2O + Octanoyl-ACP => H+ + ACP + octanoate  (cytosol)

27. (3R)-3-Hydroxypalmitoyl-[acyl-carrier-protein] hydro-lyase, EC 2.3.1.85, 2.3.1.86
   HMA <=> H2O + (2E)-Tetradecenoyl-[acp]  (cytosol)
   Genes: CP118969_1_1143 or CP118969_1_1276 or CP118969_1_1733 or CP118969_1_1750 or CP118969_1_1753 or CP118969_1_1948

28. Tetradecanoyl-[acyl-carrier protein]:malonyl-CoA C-acyltransferase(decarboxylating, oxoacyl- and enoyl-reducing), EC 2.3.1.85, 2.3.1.86
   H+ + NADH + (2E)-Tetradecenoyl-[acp] => NAD + Myristoyl-ACP  (cytosol)
   Genes: CP118969_1_1143 or CP118969_1_1276 or CP118969_1_1947

29. Tetradecanoyl-[acyl-carrier protein]:malonyl-[acyl-carrier-protein] C-acyltransferase (decarboxylating), EC 2.3.1.180
   H+ + Myristoyl-ACP + Malonyl-acyl-carrierprotein- => CO2 + 3-oxohexadecanoyl-acp + ACP  (cytosol)
   Genes: CP118969_1_1143 or CP118969_1_1276 or CP118969_1_1733 or CP118969_1_1752 or CP118969_1_1753 or CP118969_1_1756

30. (3R)-3-Hydroxypalmitoyl-[acyl-carrier-protein]:NADP+ oxidoreductase, EC 2.3.1.85, 2.3.1.86
   NADP + R-3-hydroxypalmitoyl-acyl-carrierprotein- <=> H+ + NADPH + 3-oxohexadecanoyl-acp  (cytosol)
   Genes: CP118969_1_1143 or CP118969_1_1276 or CP118969_1_1753

31. fatty-acyl-ACP hydrolase, EC 3.1.2.14
   H2O + Myristoyl-ACP => H+ + ACP + Myristic acid  (cytosol)

32. (3R)-3-Hydroxybutanoyl-[acyl-carrier protein]:NADP+ oxidoreductase, EC 2.3.1.85, 2.3.1.86
   NADP + (R)-3-Hydroxybutanoyl-[acyl-carrier protein] <=> H+ + NADPH + Acetoacetyl-ACP  (cytosol)
   Genes: CP118969_1_1143 or CP118969_1_1276 or CP118969_1_1753

33. Acyl-[acyl-carrier-protein]:malonyl-[acyl-carrier-protein] C-acyltransferase (decarboxylating), EC 2.3.1.180
   H+ + Malonyl-acyl-carrierprotein- + Acetyl-ACP => CO2 + Acetoacetyl-ACP + ACP  (cytosol)
   Genes: CP118969_1_1143 or CP118969_1_1276 or CP118969_1_1733 or CP118969_1_1752 or CP118969_1_1753 or CP118969_1_1756

34. 4-methyl-3-oxo-hexanoyl-ACP:NADP+ oxidoreductase, EC 1.1.1.100
   H+ + NADPH + 4-methyl-3-oxo-hexanoyl-ACP <=> NADP + 4-methyl-3-hydroxy-hexanoyl-ACP  (cytosol)

35. 6-methyl-3-oxo-octanoyl-ACP:NADP+ oxidoreductase, EC 1.1.1.100
   H+ + NADPH + 6-methyl-3-oxo-octanoyl-ACP <=> NADP + 6-methyl-3-hydroxy-octanoyl-ACP  (cytosol)

36. 8-methyl-3-oxo-decanoyl-ACP:NADP+ oxidoreductase, EC 1.1.1.100
   H+ + NADPH + 8-methyl-3-oxo-decanoyl-ACP <=> NADP + 8-methyl-3-hydroxy-decanoyl-ACP  (cytosol)

37. 10-methyl-3-oxo-dodecanoyl-ACP:NADP+ oxidoreductase, EC 1.1.1.100
   H+ + NADPH + 10-methyl-3-oxo-dodecanoyl-ACP <=> NADP + 10-methyl-3-hydroxy-dodecanoyl-ACP  (cytosol)

38. 12-methyl-3-oxo-tetra-decanoyl-ACP:NADP+ oxidoreductase, EC 1.1.1.100
   H+ + NADPH + 12-methyl-3-oxo-tetra-decanoyl-ACP <=> NADP + 12-methyl-3-hydroxy-tetra-decanoyl-ACP  (cytosol)

39. 14-methyl-3-oxo-hexa-decanoyl-ACP:NADP+ oxidoreductase, EC 1.1.1.100
   H+ + NADPH + 14-methyl-3-oxo-hexa-decanoyl-ACP <=> NADP + 14-methyl-3-hydroxy-hexa-decanoyl-ACP  (cytosol)

40. 5-methyl-3-oxo-hexanoyl-ACP:NADP+ oxidoreductase, EC 1.1.1.100
   H+ + NADPH + 5-methyl-3-oxo-hexanoyl-ACP <=> NADP + 5-methyl-3-hydroxy-hexanoyl-ACP  (cytosol)

41. 7-methyl-3-oxo-octanoyl-ACP:NADP+ oxidoreductase, EC 1.1.1.100
   H+ + NADPH + 7-methyl-3-oxo-octanoyl-ACP <=> NADP + 7-methyl-3-hydroxy-octanoyl-ACP  (cytosol)

42. 9-methyl-3-oxo-decanoyl-ACP:NADP+ oxidoreductase, EC 1.1.1.100
   H+ + NADPH + 9-methyl-3-oxo-decanoyl-ACP <=> NADP + 9-methyl-3-hydroxy-decanoyl-ACP  (cytosol)

43. 11-methyl-3-oxo-dodecanoyl-ACP:NADP+ oxidoreductase, EC 1.1.1.100
   H+ + NADPH + 11-methyl-3-oxo-dodecanoyl-ACP <=> NADP + 11-methyl-3-hydroxy-dodecanoyl-ACP  (cytosol)

44. 13-methyl-3-oxo-tetra-decanoyl-ACP:NADP+ oxidoreductase, EC 1.1.1.100
   H+ + NADPH + 13-methyl-3-oxo-tetra-decanoyl-ACP <=> NADP + 13-methyl-3-hydroxy-tetra-decanoyl-ACP  (cytosol)

45. 15-methyl-3-oxo-hexa-decanoyl-ACP:NADP+ oxidoreductase, EC 1.1.1.100
   H+ + NADPH + 15-methyl-3-oxo-hexa-decanoyl-ACP <=> NADP + 15-methyl-3-hydroxy-hexa-decanoyl-ACP  (cytosol)

46. 4-methyl-3-oxo-pentanoyl-ACP:NADP+ oxidoreductase, EC 1.1.1.100
   H+ + NADPH + 4-methyl-3-oxo-pentanoyl-ACP <=> NADP + 4-methyl-3-hydroxy-pentanoyl-ACP  (cytosol)

47. 6-methyl-3-oxo-heptanoyl-ACP:NADP+ oxidoreductase, EC 1.1.1.100
   H+ + NADPH + 6-methyl-3-oxo-heptanoyl-ACP <=> NADP + 6-methyl-3-hydroxy-heptanoyl-ACP  (cytosol)

48. 8-methyl-3-oxo-nonanoyl-ACP:NADP+ oxidoreductase, EC 1.1.1.100
   H+ + NADPH + 8-methyl-3-oxo-nonanoyl-ACP <=> NADP + 8-methyl-3-hydroxy-nonanoyl-ACP  (cytosol)

49. 10-methyl-3-oxo-undecanoyl-ACP:NADP+ oxidoreductase, EC 1.1.1.100
   H+ + NADPH + 10-methyl-3-oxo-undecanoyl-ACP <=> NADP + 10-methyl-3-hydroxy-undecanoyl-ACP  (cytosol)

50. 12-methyl-3-oxo-tridecanoyl-ACP:NADP+ oxidoreductase, EC 1.1.1.100
   H+ + NADPH + 12-methyl-3-oxo-tridecanoyl-ACP <=> NADP + 12-methyl-3-hydroxy-tridecanoyl-ACP  (cytosol)

51. 14-methyl-3-oxo-pentadecanoyl-ACP:NADP+ oxidoreductase, EC 1.1.1.100
   H+ + NADPH + 14-methyl-3-oxo-pentadecanoyl-ACP <=> NADP + 14-methyl-3-hydroxy-pentadecanoyl-ACP  (cytosol)

52. 3-Hydroxyoctodecanoyl-ACP:NADP+ oxidoreductase, EC 1.1.1.100
   H+ + NADPH + 3-Oxooctodecanoyl-ACP <=> NADP + 3-Hydroxyoctodecanoyl-ACP  (cytosol)

53. acyl-[acyl-carrier-protein]:NAD+ oxidoreductase, EC 1.3.1.9
   H+ + NADH + trans-2,3-Dehydroacyl-[acyl-carrier protein] => NAD + Acyl-[acyl-carrier protein]  (cytosol)
   Genes: CP118969_1_1947

54. (3R)-3-Hydroxypalmitoyl-[acyl-carrier protein] hydro-lyase, EC 4.2.1.59
   R-3-hydroxypalmitoyl-acyl-carrierprotein- <=> H2O + 2-Hexadecenoyl-[acyl-carrier protein]  (cytosol)
   Genes: CP118969_1_1750 or CP118969_1_1948

55. rxn07579, EC 1.3.1.9
   H+ + NADH + (2E)-Octadecenoyl-[acp] => NAD + Stearoyl-[acyl-carrier protein]  (cytosol)
   Genes: CP118969_1_1947

56. RXN-9548, EC 3.1.2.14
   H2O + Stearoyl-[acyl-carrier protein] => H+ + ACP + ocdca  (cytosol)

57. 3-oxoacyl-[acyl-carrier-protein] reductase (n-C12:1), EC 1.1.1.100
   H+ + NADPH + 3-oxo-cis-dodec-5-enoyl-[acyl-carrier protein] <=> NADP + (R)-3-hydroxy-cis-dodec-5-enoyl-[acyl-carrier protein]  (cytosol)

58. 3-hydroxyacyl-[acyl-carrier-protein] dehydratase (n-C12:1), EC 4.2.1.59
   (R)-3-hydroxy-cis-dodec-5-enoyl-[acyl-carrier protein] => H2O + trans-3-cis-5-dodecenoyl-[acyl-carrier protein]  (cytosol)
   Genes: CP118969_1_1750 or CP118969_1_1948

59. enoyl-[acyl-carrier-protein] reductase (NADH) (n-C12:1), EC 1.3.1.9
   H+ + NADH + trans-3-cis-5-dodecenoyl-[acyl-carrier protein] <=> NAD + cis-dodec-5-enoyl-[acyl-carrier protein]  (cytosol)
   Genes: CP118969_1_1947

60. 3-oxoacyl-[acyl-carrier-protein] reductase (n-C14:1), EC 1.1.1.100
   H+ + NADPH + 3-oxo-cis-myristol-7-eoyl-[acyl-carrier protein] <=> NADP + (R)-3-hydroxy-cis-myristol-7-eoyl-[acyl-carrier protein]  (cytosol)

61. 3-hydroxyacyl-[acyl-carrier-protein] dehydratase (n-C14:1), EC 4.2.1.59
   (R)-3-hydroxy-cis-myristol-7-eoyl-[acyl-carrier protein] => H2O + trans-3-cis-7-myristoleoyl-[acyl-carrier protein]  (cytosol)
   Genes: CP118969_1_1750 or CP118969_1_1948

62. enoyl-[acyl-carrier-protein] reductase (NADH) (n-C14:1), EC 1.3.1.9
   H+ + NADH + trans-3-cis-7-myristoleoyl-[acyl-carrier protein] <=> NAD + Tetradecenoyl-ACP  (cytosol)
   Genes: CP118969_1_1947

63. 3-oxoacyl-[acyl-carrier-protein] reductase (n-C16:1), EC 1.1.1.100
   H+ + NADPH + 3-oxo-cis-palm-9-eoyl-[acyl-carrier protein] <=> NADP + (R)-3-hydroxy-cis-palm-9-eoyl-[acyl-carrier protein]  (cytosol)

64. 3-hydroxyacyl-[acyl-carrier-protein] dehydratase (n-C16:1), EC 4.2.1.59
   (R)-3-hydroxy-cis-palm-9-eoyl-[acyl-carrier protein] => H2O + trans-3-cis-9-palmitoleoyl-[acyl-carrier protein]  (cytosol)
   Genes: CP118969_1_1750 or CP118969_1_1948

65. enoyl-[acyl-carrier-protein] reductase (NADH) (n-C16:1), EC 1.3.1.9
   H+ + NADH + trans-3-cis-9-palmitoleoyl-[acyl-carrier protein] <=> NAD + Hexadecenoyl-ACP  (cytosol)
   Genes: CP118969_1_1947

66. 3-oxoacyl-[acyl-carrier-protein] reductase (n-C18:0), EC 1.1.1.100
   H+ + NADPH + 3-Oxooctadecanoyl-[acyl-carrier protein] <=> NADP + R-3-Hydroxyoctadecanoyl-acyl-carrierprotein-  (cytosol)

67. 3-hydroxyacyl-[acyl-carrier-protein] dehydratase (n-C18:0), EC 4.2.1.59
   R-3-Hydroxyoctadecanoyl-acyl-carrierprotein- => H2O + trans-octadec-2-enoyl-[acyl-carrier protein]  (cytosol)
   Genes: CP118969_1_1750 or CP118969_1_1948

68. 3-oxoacyl-[acyl-carrier-protein] reductase (n-C18:1), EC 1.1.1.100
   H+ + NADPH + 3-oxo-cis-vacc-11-enoyl-[acyl-carrier protein] <=> NADP + (R)-3-hydroxy-cis-vacc-11-enoyl-[acyl-carrier protein]  (cytosol)

69. 3-hydroxyacyl-[acyl-carrier-protein] dehydratase (n-C18:1), EC 4.2.1.59
   (R)-3-hydroxy-cis-vacc-11-enoyl-[acyl-carrier protein] => H2O + trans-3-cis-11-vacceoyl-[acyl-carrier protein]  (cytosol)
   Genes: CP118969_1_1750 or CP118969_1_1948

70. enoyl-[acyl-carrier-protein] reductase (NADH) (n-C18:1), EC 1.3.1.9
   H+ + NADH + trans-3-cis-11-vacceoyl-[acyl-carrier protein] <=> NAD + Octadecenoyl-ACP  (cytosol)
   Genes: CP118969_1_1947

71. fatty-acyl-ACP hydrolase, EC 3.1.2.14
   H2O + Octadecanoyl-ACP => H+ + ACP + ocdca  (cytosol)

Genes: CP118969_1_1143, CP118969_1_1276, CP118969_1_1947, CP118969_1_1750, CP118969_1_1948, CP118969_1_1733, CP118969_1_1753, CP118969_1_1752, CP118969_1_1756, CP118969_1_105, CP118969_1_1677, CP118969_1_1701, CP118969_1_2240

Subsystem: cis-vaccenate biosynthesis